The Consensus Genome-Scale Metabolic Model of Yeast (hongzhonglu/digital_cell_course): Fatty acid ester pathway
Organism: Saccharomyces cerevisiae S288C
25 reactions and 25 genes.

1. alcohol acyltransferase (hexanoyl-CoA), EC 2.3.1.84
   ethanol + hexanoyl-CoA <=> coenzyme A + ethyl hexanoate  (mitochondrion)
   Genes: EHT1 [YBR177C] or EEB1 [YPL095C]
   KEGG R00627
   Note: added for FA ester pathways (PR #190)

2. alcohol acyltransferase (octanoyl-CoA), EC 2.3.1.84
   ethanol + octanoyl-CoA <=> coenzyme A + ethyl octanoate  (mitochondrion)
   Genes: EHT1 [YBR177C] or EEB1 [YPL095C]
   KEGG R00627
   Note: added for FA ester pathways (PR #190)

3. alcohol acyltransferase (butyryl-CoA), EC 2.3.1.84
   ethanol + butanoyl-CoA <=> coenzyme A + ethyl butanoate  (mitochondrion)
   Genes: EHT1 [YBR177C] or EEB1 [YPL095C]
   KEGG R00627
   Note: added for FA ester pathways (PR #190)

4. alcohol acetyltransferase (hexanol), EC 2.3.1.84
   acetyl-CoA + hexanol <=> coenzyme A + hexyl acetate  (mitochondrion)
   Genes: ATF2 [YGR177C] or ATF1 [YOR377W] or EAT1 [YGR015C]
   KEGG R00627
   Note: added for FA ester pathways (PR #190)

5. alcohol acyltransferase (decanoyl-CoA), EC 2.3.1.84
   ethanol + decanoyl-CoA <=> coenzyme A + ethyl decanoate  (mitochondrion)
   Genes: EHT1 [YBR177C] or EEB1 [YPL095C]
   KEGG R00627
   Note: added for FA ester pathways (PR #190)

6. pyruvate decarboxylase (aldedyde-forming), EC 4.1.1.1
   2-oxobutanoate + H+ => carbon dioxide + propanal  (cytoplasm)
   Genes: PDC6 [YGR087C] or PDC1 [YLR044C] or PDC5 [YLR134W]
   KEGG R00636
   Note: added for FA ester pathways (PR #190)

7. aldehyde dehydrogenase (1-propanol, NAD), EC 1.1.1.-, 1.1.1.1, 1.1.1.284
   H+ + NADH + propanal => NAD + propanol  (cytoplasm)
   Genes: ADH5 [YBR145W] or SFA1 [YDL168W] or ADH1 [YOL086C]
   KEGG R00754
   Note: added for FA ester pathways (PR #190)

8. alcohol acetyltransferase (propanol), EC 2.3.1.84
   acetyl-CoA + propanol => coenzyme A + propyl acetate  (cytoplasm)
   Genes: ATF2 [YGR177C] or ATF1 [YOR377W] or EAT1 [YGR015C]
   Note: added for FA ester pathways (PR #190)

9. aldehyde dehydrogenase (1-propanol, NADP), EC 1.1.1.-, 1.1.1.2
   H+ + NADPH + propanal => NADP(+) + propanol  (cytoplasm)
   Genes: ADH7 [YCR105W] or YPR1 [YDR368W] or ADH6 [YMR318C]
   Note: added for FA ester pathways (PR #190)

10. aldehyde dehydrogenase, EC 1.2.1.5
   H2O + NAD + propanal <=> H+ + NADH + propionate  (cytoplasm)
   Genes: ALD2 [YMR170C] or ALD3 [YMR169C] or ALD4 [YOR374W]
   Note: added for FA ester pathways (PR #190)

11. aldehyde dehydrogenase (1-propanol, NAD), EC 1.1.1.1
   H+ + NADH + propanal => NAD + propanol  (mitochondrion)
   Genes: ADH4 [YGL256W] or ADH3 [YMR083W]
   Note: added for FA ester pathways (PR #190)

12. 2-oxo acid decarboxylase, EC 4.1.1.1
   4-methylthio-2-oxobutanoate + H+ <=> carbon dioxide + methional  (cytoplasm)
   Genes: ARO9 [YHR137W]
   KEGG R00636
   Note: added for FA ester pathways (PR #190)

13. aldehyde dehydrogenase (methionol, NAD), EC 1.1.1.-, 1.1.1.1, 1.1.1.284
   H+ + NADH + methional => NAD + methionol  (cytoplasm)
   Genes: ADH5 [YBR145W] or SFA1 [YDL168W] or ADH1 [YOL086C]
   KEGG R00754
   Note: added for FA ester pathways (PR #190)

14. alcohol acetyltransferase (methionol), EC 2.3.1.84
   acetyl-CoA + methionol => coenzyme A + methionyl acetate  (cytoplasm)
   Genes: ATF2 [YGR177C] or ATF1 [YOR377W] or EAT1 [YGR015C]
   Note: added for FA ester pathways (PR #190)

15. aldehyde dehydrogenase (methionol, NADP), EC 1.1.1.-, 1.1.1.2
   H+ + NADPH + methional => NADP(+) + methionol  (cytoplasm)
   Genes: ADH7 [YCR105W] or YPR1 [YDR368W] or ADH6 [YMR318C]
   Note: added for FA ester pathways (PR #190)

16. aldehyde dehydrogenase (methionol, NAD), EC 1.1.1.1
   H+ + NADH + methional => NAD + methionol  (mitochondrion)
   Genes: ADH4 [YGL256W] or ADH3 [YMR083W]
   Note: added for FA ester pathways (PR #190)

17. pyruvate decarboxylase (hydroxy-phenyl), EC 4.1.1.1
   3-(4-hydroxyphenyl)pyruvate + H+ => carbon dioxide + (4-hydroxyphenyl)acetaldehyde  (cytoplasm)
   Genes: PDC6 [YGR087C] or PDC1 [YLR044C] or PDC5 [YLR134W]
   Note: added for FA ester pathways (PR #190)

18. aldehyde dehydrogenase (tyrosol, NAD), EC 1.1.1.-, 1.1.1.1, 1.1.1.284
   H+ + NADH + (4-hydroxyphenyl)acetaldehyde => NAD + tyrosol  (cytoplasm)
   Genes: ADH5 [YBR145W] or SFA1 [YDL168W] or ADH1 [YOL086C]
   Note: added for FA ester pathways (PR #190)

19. alcohol acetyltransferase (tyrosol), EC 2.3.1.84
   acetyl-CoA + tyrosol => coenzyme A + tyrosyl acetate  (cytoplasm)
   Genes: ATF2 [YGR177C] or ATF1 [YOR377W] or EAT1 [YGR015C]
   Note: added for FA ester pathways (PR #190)

20. aldehyde dehydrogenase (tyrosol, NADP), EC 1.1.1.-, 1.1.1.2
   H+ + NADPH + (4-hydroxyphenyl)acetaldehyde => NADP(+) + tyrosol  (cytoplasm)
   Genes: ADH7 [YCR105W] or YPR1 [YDR368W] or ADH6 [YMR318C]
   Note: added for FA ester pathways (PR #190)

21. aldehyde dehydrogenase (tyrosol, NAD), EC 1.1.1.1
   H+ + NADH + (4-hydroxyphenyl)acetaldehyde => NAD + tyrosol  (mitochondrion)
   Genes: ADH4 [YGL256W] or ADH3 [YMR083W]
   Note: added for FA ester pathways (PR #190)

22. short-chain-fatty-acid-CoA ligase (propionate), EC 6.2.1.3
   ATP + coenzyme A + propionate <=> AMP + diphosphate + propionyl-CoA  (peroxisome)
   Genes: FAA1 [YOR317W] or FAA2 [YER015W] or FAA3 [YIL009W] or FAA4 [YMR246W]
   Note: added for FA ester pathways (PR #190)

23. alcohol acyltransferase (propionyl-CoA), EC 2.3.1.84
   ethanol + propionyl-CoA <=> coenzyme A + ethyl propionate  (mitochondrion)
   Genes: EHT1 [YBR177C] or EEB1 [YPL095C]
   Note: added for FA ester pathways (PR #190)

24. isobutyraldehyde dehydrogenase, c, EC 1.2.1.3
   H2O + isobutyraldehyde + NAD <=> 2 H+ + NADH + isobutyrate  (cytoplasm)
   Genes: ALD4 [YOR374W] or ALD6 [YPL061W]
   KEGG R00538
   Note: Volatile esters and polyphosphate curation (PR #337)

25. 2-methylbutanal dehydrogenase, c, EC 1.2.1.3
   2-methylbutanal + H2O + NAD <=> 2 H+ + NADH + 2-methylbutyrate  (cytoplasm)
   Genes: ALD4 [YOR374W] or ALD6 [YPL061W]
   KEGG R00538
   Note: Volatile esters and polyphosphate curation (PR #337)